2702.107 (emmamglass/Gardnerella_Pangenome): Pyrimidine metabolism
Organism: Gardnerella vaginalis
40 reactions and 54 genes.
The model file names no subsystems; reactions are grouped by the subsystem or pathway that their identifiers have in BiGG, VMH, KEGG or MetaCyc, so a group may be only a fragment of its pathway.
Gene identifiers with a prefix, such as gvg:HMPREF0421_21208, appear to be sequence matches in KEGG and can belong to other species.

- PPi → UTP in the cytosol. UTP:RNA uridylyltransferase (EC 2.7.7.48, 2.7.7.52, 2.7.7.6), encoded by gvg:HMPREF0421_21208 or gvg:HMPREF0421_21209 or gvh:HMPREF9231_0803 or gvg:HMPREF0421_21258.
- H2O + CTP + H+ ⇌ NH3 + UTP in the cytosol. CTP aminohydrolase (EC 3.5.4.13), encoded by gvg:HMPREF0421_20194.
- H2O + ATP + L-Glutamine + UTP → ADP + Phosphate + L-Glutamate + CTP + 2 H+ in the cytosol. CTP synthase (EC 6.3.4.2), encoded by gvg:HMPREF0421_21084.
- ATP + NH3 + UTP → ADP + Phosphate + CTP + 2 H+ in the cytosol. Utp:Ammonia Ligase (Adp-Forming) (EC 6.3.4.2), encoded by gvg:HMPREF0421_21084.
- PPi → CTP in the cytosol. Ctp:Rna Cytidylyltransferase (Dna-Directed) (EC 2.7.7.48, 2.7.7.6), encoded by gvg:HMPREF0421_21208 or gvg:HMPREF0421_21209 or gvh:HMPREF9231_0803 or gvg:HMPREF0421_21258.
- H2O + CMP ⇌ Cytosine + alpha-D-Ribose 5-phosphate in the cytosol. Cytidine-5'-Monophosphate Phosphoribohydrolase (EC 3.2.2.10), encoded by prag:EKN56_03970.
- ATP + CMP + H+ ⇌ CDP + ADP in the cytosol. Cytidylate Kinase (EC 2.7.4.14, 2.7.4.25), encoded by ske:Sked_19860.
- CDP + trdrd ⇌ H2O + dCDP + trdox in the cytosol. 2'-Deoxycytidine diphosphate:oxidized-thioredoxin 2'-oxidoreductase (EC 1.17.4.1), encoded by mev:Metev_0772 or gvg:HMPREF0421_21333 or gvh:HMPREF9231_0189 or jpo:G7058_09485.
- dCMP + ATP + H+ ⇌ dCDP + ADP in the cytosol. Cytidylate Kinase (EC 2.7.4.14, 2.7.4.25), encoded by ske:Sked_19860.
- trdox + NADPH + H+ ⇌ trdrd + NADP in the cytosol. Thioredoxin Reductase (Nadph) (EC 1.6.4.5, 1.8.1.9), encoded by cmr:Cycma_1744 or tsm:ASU32_13775 or tvo:TVG1183005 or gvg:HMPREF0421_20118.
- UDP + trdrd ⇌ dUDP + H2O + trdox in the cytosol. 2'-Deoxyuridine 5'-diphosphate:oxidized-thioredoxin (EC 1.17.4.1), encoded by mev:Metev_0772 or gvg:HMPREF0421_21333 or gvh:HMPREF9231_0189 or jpo:G7058_09485.
- ATP + H+ + dUMP ⇌ ADP + dUDP in the cytosol. ATP:dUMP phosphotransferase (EC 2.7.4.4, 2.7.4.9), encoded by gvh:HMPREF9231_1283.
- PPi → dCTP in the cytosol. Deoxycytidine Triphosphate:Dna Deoxynucleotidyltransferase (Dna-Directed) (EC 2.7.7.7), encoded by gvh:HMPREF9231_1282 or gvg:HMPREF0421_20044 or acg:AWM71_02820 or sphd:HY78_02190 or gvg:HMPREF0421_21184 or gvg:HMPREF0421_20519 or gvh:HMPREF9231_0002 or sti:Sthe_0940 or rto:RTO_01860 or gvh:HMPREF9231_0826 or hho:HydHO_0530 or hcv:FTV88_1571 or gvh:HMPREF9231_0991.
- H2O + H+ + dCTP ⇌ NH3 + dUTP in the cytosol. Dctp Deaminase (EC 3.5.4.13), encoded by gvg:HMPREF0421_20194.
- dUTP + H2O → PPi + 2 H+ + dUMP in the cytosol. Dutp Pyrophosphatase (EC 3.6.1.19, 3.6.1.23), encoded by gvg:HMPREF0421_20624 or gvh:HMPREF9231_1158 or hadh:FRZ61_49710 or cst:CLOST_0588.
- 5-10-Methylenetetrahydrofolate + dUMP → dTMP + Dihydrofolate in the cytosol. 5,10-Methylenetetrahydrofolate:dUMP C-methyltransferase (EC 2.1.1.45), encoded by gvg:HMPREF0421_20547.
- ATP + H+ + dTMP ⇌ dTDP + ADP in the cytosol. Thymidylate Kinase (EC 2.7.4.12, 2.7.4.13, 2.7.4.9), encoded by gvh:HMPREF9231_1283.
- H2O + dTMP → Thymidine + Phosphate in the cytosol. 5'-nucleotidase (dTMP) (EC 3.1.3.35, 3.1.3.5), encoded by bih:BIP78_1623.
- H2O + dUMP → Phosphate + Deoxyuridine in the cytosol. 5'-Nucleotidase (Dump) (EC 3.1.3.5), encoded by bih:BIP78_1623.
- Deoxycytidine + H2O + H+ ⇌ Deoxyuridine + NH3 in the cytosol. Deoxycytidine aminohydrolase (EC 3.5.4.14, 3.5.4.5), encoded by gva:HMPREF0424_0498.
- Phosphate + Deoxyuridine ⇌ Uracil + deoxyribose-1-phosphate in the cytosol. deoxyuridine:orthophosphate 2-deoxy-D-ribosyltransferase (EC 2.4.2.1, 2.4.2.23, 2.4.2.3), encoded by psyt:DSAG12_03462.
- Phosphate + Uridine ⇌ Uracil + Ribose 1-phosphate in the cytosol. Uridine:Phosphate Alpha-D-Ribosyltransferase (EC 2.4.2.2, 2.4.2.3), encoded by psyt:DSAG12_03462.
- Uracil + PRPP → PPi + H+ + UMP in the cytosol. UMP diphosphorylase (EC 2.4.2.9), encoded by gvg:HMPREF0421_20089.
- UMP + ATP + H+ ⇌ ADP + UDP in the cytosol. Ump Kinase (EC 2.7.4.14, 2.7.4.22, 2.7.4.4), encoded by gvg:HMPREF0421_20809 or ske:Sked_19860.
- H2O + UMP → Phosphate + Uridine in the cytosol. Rxnqt-4150 (EC 3.1.3.5), encoded by bih:BIP78_1623.
- Cytidine + H2O + H+ ⇌ Uridine + NH3 in the cytosol. Cytidine Deaminase (EC 3.5.4.5), encoded by gva:HMPREF0424_0498.
- PPi → TTP in the cytosol. Deoxythymidine Triphosphate:Dna Deoxynucleotidyltransferase (Dna-Directed) (EC 2.7.7.7), encoded by gvh:HMPREF9231_1282 or gvg:HMPREF0421_20044 or acg:AWM71_02820 or sphd:HY78_02190 or gvg:HMPREF0421_21184 or gvg:HMPREF0421_20519 or gvh:HMPREF9231_0002 or sti:Sthe_0940 or rto:RTO_01860 or gvh:HMPREF9231_0826 or hho:HydHO_0530 or hcv:FTV88_1571 or gvh:HMPREF9231_0991.
- Orotidylic acid + H+ → CO2 + UMP in the cytosol. ODCase (EC 4.1.1.23), encoded by gvh:HMPREF9231_0805 or gvg:HMPREF0421_20750.
- PPi + H+ + Orotidylic acid ⇌ Orotate + PRPP in the cytosol. OPRT (EC 2.4.2.10), encoded by gvh:HMPREF9231_0811 or bla:BLA_0674.
- Chinone + S-Dihydroorotate ⇌ Quinol + Orotate in the cytosol. (S)-dihydroorotate:quinone oxidoreductase (EC 1.3.5.2), encoded by gvh:HMPREF9231_1161.
- NAD + S-Dihydroorotate ⇌ NADH + H+ + Orotate in the cytosol. (S)-Dihydroorotate:Nad+ Oxidoreductase (EC 1.3.1.14, 1.3.3.2), encoded by gvg:HMPREF0421_20752.
- Phosphate → UDP in the cytosol. Polyribonucleotide:Phosphate Uridylyltransferase (EC 2.7.7.8), encoded by gvg:HMPREF0421_20335.
- Phosphate → CDP in the cytosol. Polyribonucleotide:Phosphate Cytidylyltransferase (EC 2.7.7.8), encoded by gvg:HMPREF0421_20335.
- Pseudouridine + ATP ⇌ Pseudouridine 5'-phosphate + ADP + H+ in the cytosol. ATP:pseudouridine 5'-phosphotransferase (EC 2.7.1.83), encoded by gvg:HMPREF0421_21148.
- UppppU + H2O → UTP + H+ + UMP in the cytosol. P1,P4-Bis(5'-Uridyl)-Tetraphosphate Uridylohydrolase (EC 3.6.1.17), encoded by pas:Pars_2202.
- H2O + 2 ATP + L-Glutamine + H2CO3 → 2 ADP + Phosphate + L-Glutamate + 2 H+ + Carbamoylphosphate in the cytosol. CARBPSYN-RXN (EC 6.3.5.5), encoded by gvh:HMPREF9231_0806 or gvg:HMPREF0421_20757 or haxi:HAALTHF_04080n.
- L-Aspartate + Carbamoylphosphate → Phosphate + H+ + N-Carbamoyl-L-aspartate in the cytosol. ASPCARBTRANS-RXN (EC 2.1.3.2), encoded by gvg:HMPREF0421_20748.
- N-Carbamoyl-L-aspartate + H+ ⇌ S-Dihydroorotate + H2O in the cytosol. Dihydroorotase (EC 3.5.2.3), encoded by gvg:HMPREF0421_20749.
- H2O + dCMP → Phosphate + Deoxycytidine in the cytosol. 5'-Nucleotidase (Dcmp) (EC 3.1.3.-, 3.1.3.5), encoded by bih:BIP78_1623.
- H2O + CMP → Phosphate + Cytidine in the cytosol. Cytidine-5'-Monophosphate Phosphohydrolase (EC 3.1.3.5, 3.1.3.91), encoded by bih:BIP78_1623.

Genes: gvg:HMPREF0421_20809, ske:Sked_19860, gvg:HMPREF0421_21208, gvg:HMPREF0421_21209, gvh:HMPREF9231_0803, gvg:HMPREF0421_21258, prag:EKN56_03970, gvh:HMPREF9231_1282, gvg:HMPREF0421_20044, acg:AWM71_02820, sphd:HY78_02190, gvg:HMPREF0421_21184, gvg:HMPREF0421_20519, gvh:HMPREF9231_0002, sti:Sthe_0940, rto:RTO_01860, gvh:HMPREF9231_0826, hho:HydHO_0530, hcv:FTV88_1571, gvh:HMPREF9231_0991, gvh:HMPREF9231_0805, gvg:HMPREF0421_20750, gvg:HMPREF0421_20547, gvh:HMPREF9231_0811, bla:BLA_0674, gvg:HMPREF0421_20624, gvh:HMPREF9231_1158, hadh:FRZ61_49710, cst:CLOST_0588, gvg:HMPREF0421_20335, gvg:HMPREF0421_20749, gvh:HMPREF9231_1161, cmr:Cycma_1744, tsm:ASU32_13775, tvo:TVG1183005, gvg:HMPREF0421_20118, gvg:HMPREF0421_20194, gvg:HMPREF0421_20752, gvg:HMPREF0421_21084, gva:HMPREF0424_0498, psyt:DSAG12_03462, gvg:HMPREF0421_21148, mev:Metev_0772, gvg:HMPREF0421_21333, gvh:HMPREF9231_0189, jpo:G7058_09485, pas:Pars_2202, gvh:HMPREF9231_0806, gvg:HMPREF0421_20757, haxi:HAALTHF_04080n, gvh:HMPREF9231_1283, bih:BIP78_1623, gvg:HMPREF0421_20089, gvg:HMPREF0421_20748